Reactions with no subsystem in an organism or community that the file does not name (part 12 of 106)
Subsystem of modelKMX_Inulinase (edkerk/pcSecYeastSpecies), a genome-scale metabolic model of an organism or community that the file does not name. It holds 17131 reactions and 738 genes.

2237. r_KLMA_10234_peptide_translation
   865 ATP + 1730 H2O + 865 GTP + 28 Val-tRNA(Val) + 19 Ile-tRNA(Ile) + 41 Leu-tRNA(Leu) + 16 Trp-tRNA(Trp) + 9 Met-tRNA(Met) + 7 Cys-tRNA(Cys) + 11 His-tRNA(His) + 26 Tyr-tRNA(Tyr) + 19 Ala-tRNA(Ala) + 30 Asn-tRNA(Asn) + 25 Gln-tRNA(Gln) + 35 Gly-tRNA(Gly) + 21 Lys-tRNA(Lys) + 16 Phe-tRNA(Phe) + 15 Pro-tRNA(Pro) + 24 Ser-tRNA(Ser) + 19 Thr-tRNA(Thr) + 39 Asp-tRNA(Asp) + 11 s_0428 + 21 s_0748 → 1730 H+ + 865 ADP + 1730 phosphate + 865 GDP + 28 tRNA(Val), cytoplasmic + 19 tRNA(Ile), cytoplasmic + 41 tRNA(Leu), cytoplasmic + 16 tRNA(Trp), cytoplasmic + 9 tRNA(Met), cytoplasmic + 7 tRNA(Cys), cytoplasmic + 11 tRNA(His), cytoplasmic + 26 tRNA(Tyr), cytoplasmic + 19 tRNA(Ala), cytoplasmic + 30 tRNA(Asn), cytoplasmic + 25 tRNA(Gln), cytoplasmic + 35 tRNA(Gly), cytoplasmic + 21 tRNA(Lys), cytoplasmic + 16 tRNA(Phe), cytoplasmic + 15 tRNA(Pro), cytoplasmic + 24 tRNA(Ser), cytoplasmic + 19 tRNA(Thr), cytoplasmic + 39 tRNA(Asp), cytoplasmic + KLMA 10234 peptide + 11 s_1583 + 21 s_1591  (cytoplasm)

2238. KLMA_10234 signal peptide recognition
   KLMA 10234 peptide → KLMA 10234 translocate 1  (cytoplasm)

2239. KLMA_10234 signal peptide recognition
   KLMA 10234 translocate 1 → KLMA 10234 translocate 2  (cytoplasm)

2240. Biding of KLMA_10234-SRPC-SRC to the translocator SEC61C SRCPC and SRC dissociation
   2 H2O + 2 GTP + KLMA 10234 translocate 2 → H+ + 2 phosphate + 2 GDP + KLMA 10234 translocate 3  (cytoplasm)

2241. Biding of KLMA_10234-SRPC-SRC to the translocator SEC61C alternative SRCPC and SRC dissociation
   2 H2O + 2 GTP + KLMA 10234 translocate 2 → H+ + 2 phosphate + 2 GDP + KLMA 10234 translocate 3  (cytoplasm)

2242. r_KLMA_10243_peptide_translation
   555 ATP + 1110 H2O + 555 GTP + 18 Val-tRNA(Val) + 14 Ile-tRNA(Ile) + 36 Leu-tRNA(Leu) + 2 Trp-tRNA(Trp) + 10 Met-tRNA(Met) + 8 Cys-tRNA(Cys) + 4 His-tRNA(His) + 11 Tyr-tRNA(Tyr) + 11 Ala-tRNA(Ala) + 9 Asn-tRNA(Asn) + 12 Gln-tRNA(Gln) + 16 Gly-tRNA(Gly) + 27 Lys-tRNA(Lys) + 11 Phe-tRNA(Phe) + 11 Pro-tRNA(Pro) + 13 Ser-tRNA(Ser) + 14 Thr-tRNA(Thr) + 17 Asp-tRNA(Asp) + 10 s_0428 + 23 s_0748 → 1110 H+ + 555 ADP + 1110 phosphate + 555 GDP + 18 tRNA(Val), cytoplasmic + 14 tRNA(Ile), cytoplasmic + 36 tRNA(Leu), cytoplasmic + 2 tRNA(Trp), cytoplasmic + 10 tRNA(Met), cytoplasmic + 8 tRNA(Cys), cytoplasmic + 4 tRNA(His), cytoplasmic + 11 tRNA(Tyr), cytoplasmic + 11 tRNA(Ala), cytoplasmic + 9 tRNA(Asn), cytoplasmic + 12 tRNA(Gln), cytoplasmic + 16 tRNA(Gly), cytoplasmic + 27 tRNA(Lys), cytoplasmic + 11 tRNA(Phe), cytoplasmic + 11 tRNA(Pro), cytoplasmic + 13 tRNA(Ser), cytoplasmic + 14 tRNA(Thr), cytoplasmic + 17 tRNA(Asp), cytoplasmic + KLMA 10243 peptide + 10 s_1583 + 23 s_1591  (cytoplasm)

2243. KLMA_10243 folding into c
   KLMA 10243 peptide → KLMA 10243 folding  (cytoplasm)

2244. r_1029_fwd_complex_formation
   KLMA 10243 folding → r 1029 fwd complex  (cytoplasm)

2245. r_1029_rvs_complex_formation
   KLMA 10243 folding → r 1029 rvs complex  (cytoplasm)

2246. r_1036_complex_formation
   KLMA 10243 folding → r 1036 complex  (cytoplasm)

2247. KLMA_10243 Misfolding
   KLMA 10243 folding → KLMA 10243 misfolding  (cytoplasm)

2248. KLMA_10243 Misfolding
   KLMA 10243 misfolding → KLMA 10243 subunit  (cytoplasm)

2249. r_KLMA_10243_subunit_degradation
   358 ATP + 358 H2O + KLMA 10243 subunit → 358 H+ + 358 ADP + 358 phosphate + 16 L-glycine + 13 L-serine + 23 L-glutamate + 12 L-glutamine + 17 L-aspartate + 11 L-alanine + 9 L-asparagine + 10 L-arginine + 14 L-threonine + 8 L-cysteine + 2 L-tryptophan + 10 L-methionine + 36 L-leucine + 18 L-valine + 14 L-isoleucine + 27 L-lysine + 11 L-proline + 4 L-histidine + 11 L-phenylalanine + 11 L-tyrosine  (cytoplasm)

2250. r_KLMA_10244_peptide_translation
   957 ATP + 1914 H2O + 957 GTP + 33 Val-tRNA(Val) + 26 Ile-tRNA(Ile) + 46 Leu-tRNA(Leu) + 17 Trp-tRNA(Trp) + 15 Met-tRNA(Met) + 3 Cys-tRNA(Cys) + 23 His-tRNA(His) + 23 Tyr-tRNA(Tyr) + 39 Ala-tRNA(Ala) + 24 Asn-tRNA(Asn) + 17 Gln-tRNA(Gln) + 32 Gly-tRNA(Gly) + 29 Lys-tRNA(Lys) + 22 Phe-tRNA(Phe) + 16 Pro-tRNA(Pro) + 28 Ser-tRNA(Ser) + 16 Thr-tRNA(Thr) + 27 Asp-tRNA(Asp) + 25 s_0428 + 17 s_0748 → 1914 H+ + 957 ADP + 1914 phosphate + 957 GDP + 33 tRNA(Val), cytoplasmic + 26 tRNA(Ile), cytoplasmic + 46 tRNA(Leu), cytoplasmic + 17 tRNA(Trp), cytoplasmic + 15 tRNA(Met), cytoplasmic + 3 tRNA(Cys), cytoplasmic + 23 tRNA(His), cytoplasmic + 23 tRNA(Tyr), cytoplasmic + 39 tRNA(Ala), cytoplasmic + 24 tRNA(Asn), cytoplasmic + 17 tRNA(Gln), cytoplasmic + 32 tRNA(Gly), cytoplasmic + 29 tRNA(Lys), cytoplasmic + 22 tRNA(Phe), cytoplasmic + 16 tRNA(Pro), cytoplasmic + 28 tRNA(Ser), cytoplasmic + 16 tRNA(Thr), cytoplasmic + 27 tRNA(Asp), cytoplasmic + KLMA 10244 peptide + 25 s_1583 + 17 s_1591  (cytoplasm)

2251. KLMA_10244_Post_translation_PSTA_sec_RAC_complex
   KLMA 10244 peptide → KLMA 10244 translocate 1  (cytoplasm)

2252. KLMA_10244_Post_translation_PSTA_sec_Ssa1_Ydj1_Snl1_complex
   ATP + H2O + KLMA 10244 translocate 1 → H+ + ADP + phosphate + KLMA 10244 translocate 2  (cytoplasm)

2253. KLMA_10244_Post_translation_PSTA_sec_SEC61SEC63C_complex
   KLMA 10244 translocate 2 → KLMA 10244 translocate 3  (cytoplasm)

2254. r_KLMA_10253_peptide_translation
   2353 ATP + 4706 H2O + 2353 GTP + 101 Val-tRNA(Val) + 72 Ile-tRNA(Ile) + 108 Leu-tRNA(Leu) + 8 Trp-tRNA(Trp) + 24 Met-tRNA(Met) + 11 Cys-tRNA(Cys) + 29 His-tRNA(His) + 33 Tyr-tRNA(Tyr) + 104 Ala-tRNA(Ala) + 40 Asn-tRNA(Asn) + 40 Gln-tRNA(Gln) + 93 Gly-tRNA(Gly) + 73 Lys-tRNA(Lys) + 44 Phe-tRNA(Phe) + 58 Pro-tRNA(Pro) + 67 Ser-tRNA(Ser) + 60 Thr-tRNA(Thr) + 81 Asp-tRNA(Asp) + 59 s_0428 + 71 s_0748 → 4706 H+ + 2353 ADP + 4706 phosphate + 2353 GDP + 101 tRNA(Val), cytoplasmic + 72 tRNA(Ile), cytoplasmic + 108 tRNA(Leu), cytoplasmic + 8 tRNA(Trp), cytoplasmic + 24 tRNA(Met), cytoplasmic + 11 tRNA(Cys), cytoplasmic + 29 tRNA(His), cytoplasmic + 33 tRNA(Tyr), cytoplasmic + 104 tRNA(Ala), cytoplasmic + 40 tRNA(Asn), cytoplasmic + 40 tRNA(Gln), cytoplasmic + 93 tRNA(Gly), cytoplasmic + 73 tRNA(Lys), cytoplasmic + 44 tRNA(Phe), cytoplasmic + 58 tRNA(Pro), cytoplasmic + 67 tRNA(Ser), cytoplasmic + 60 tRNA(Thr), cytoplasmic + 81 tRNA(Asp), cytoplasmic + KLMA 10253 peptide + 59 s_1583 + 71 s_1591  (cytoplasm)

2255. KLMA_10253 folding into c
   KLMA 10253 peptide → KLMA 10253 folding  (cytoplasm)

2256. r_0039_complex_formation
   KLMA 10253 folding → r 0039 complex  (cytoplasm)

2257. KLMA_10253 Misfolding
   KLMA 10253 folding → KLMA 10253 misfolding  (cytoplasm)

2258. KLMA_10253 Misfolding
   KLMA 10253 misfolding → KLMA 10253 subunit  (cytoplasm)

2259. r_KLMA_10253_subunit_degradation
   1527 ATP + 1527 H2O + KLMA 10253 subunit → 1527 H+ + 1527 ADP + 1527 phosphate + 93 L-glycine + 67 L-serine + 71 L-glutamate + 40 L-glutamine + 81 L-aspartate + 104 L-alanine + 40 L-asparagine + 59 L-arginine + 60 L-threonine + 11 L-cysteine + 8 L-tryptophan + 24 L-methionine + 108 L-leucine + 101 L-valine + 72 L-isoleucine + 73 L-lysine + 58 L-proline + 29 L-histidine + 44 L-phenylalanine + 33 L-tyrosine  (cytoplasm)

2260. r_KLMA_10257_peptide_translation
   1055 ATP + 2110 H2O + 1055 GTP + 29 Val-tRNA(Val) + 51 Ile-tRNA(Ile) + 62 Leu-tRNA(Leu) + 7 Trp-tRNA(Trp) + 15 Met-tRNA(Met) + 12 Cys-tRNA(Cys) + 13 His-tRNA(His) + 12 Tyr-tRNA(Tyr) + 22 Ala-tRNA(Ala) + 25 Asn-tRNA(Asn) + 16 Gln-tRNA(Gln) + 22 Gly-tRNA(Gly) + 26 Lys-tRNA(Lys) + 26 Phe-tRNA(Phe) + 12 Pro-tRNA(Pro) + 57 Ser-tRNA(Ser) + 37 Thr-tRNA(Thr) + 25 Asp-tRNA(Asp) + 21 s_0428 + 37 s_0748 → 2110 H+ + 1055 ADP + 2110 phosphate + 1055 GDP + 29 tRNA(Val), cytoplasmic + 51 tRNA(Ile), cytoplasmic + 62 tRNA(Leu), cytoplasmic + 7 tRNA(Trp), cytoplasmic + 15 tRNA(Met), cytoplasmic + 12 tRNA(Cys), cytoplasmic + 13 tRNA(His), cytoplasmic + 12 tRNA(Tyr), cytoplasmic + 22 tRNA(Ala), cytoplasmic + 25 tRNA(Asn), cytoplasmic + 16 tRNA(Gln), cytoplasmic + 22 tRNA(Gly), cytoplasmic + 26 tRNA(Lys), cytoplasmic + 26 tRNA(Phe), cytoplasmic + 12 tRNA(Pro), cytoplasmic + 57 tRNA(Ser), cytoplasmic + 37 tRNA(Thr), cytoplasmic + 25 tRNA(Asp), cytoplasmic + KLMA 10257 peptide + 21 s_1583 + 37 s_1591  (cytoplasm)

2261. KLMA_10257 signal peptide recognition
   KLMA 10257 peptide → KLMA 10257 translocate 1  (cytoplasm)

2262. KLMA_10257 signal peptide recognition
   KLMA 10257 translocate 1 → KLMA 10257 translocate 2  (cytoplasm)

2263. Biding of KLMA_10257-SRPC-SRC to the translocator SEC61C SRCPC and SRC dissociation
   2 H2O + 2 GTP + KLMA 10257 translocate 2 → H+ + 2 phosphate + 2 GDP + KLMA 10257 translocate 3  (cytoplasm)

2264. Biding of KLMA_10257-SRPC-SRC to the translocator SEC61C alternative SRCPC and SRC dissociation
   2 H2O + 2 GTP + KLMA 10257 translocate 2 → H+ + 2 phosphate + 2 GDP + KLMA 10257 translocate 3  (cytoplasm)

2265. r_KLMA_10260_peptide_translation
   1307 ATP + 2614 H2O + 1307 GTP + 28 Val-tRNA(Val) + 36 Ile-tRNA(Ile) + 56 Leu-tRNA(Leu) + 12 Trp-tRNA(Trp) + 15 Met-tRNA(Met) + 9 Cys-tRNA(Cys) + 4 His-tRNA(His) + 19 Tyr-tRNA(Tyr) + 43 Ala-tRNA(Ala) + 52 Asn-tRNA(Asn) + 21 Gln-tRNA(Gln) + 50 Gly-tRNA(Gly) + 31 Lys-tRNA(Lys) + 35 Phe-tRNA(Phe) + 28 Pro-tRNA(Pro) + 77 Ser-tRNA(Ser) + 46 Thr-tRNA(Thr) + 48 Asp-tRNA(Asp) + 21 s_0428 + 22 s_0748 → 2614 H+ + 1307 ADP + 2614 phosphate + 1307 GDP + 28 tRNA(Val), cytoplasmic + 36 tRNA(Ile), cytoplasmic + 56 tRNA(Leu), cytoplasmic + 12 tRNA(Trp), cytoplasmic + 15 tRNA(Met), cytoplasmic + 9 tRNA(Cys), cytoplasmic + 4 tRNA(His), cytoplasmic + 19 tRNA(Tyr), cytoplasmic + 43 tRNA(Ala), cytoplasmic + 52 tRNA(Asn), cytoplasmic + 21 tRNA(Gln), cytoplasmic + 50 tRNA(Gly), cytoplasmic + 31 tRNA(Lys), cytoplasmic + 35 tRNA(Phe), cytoplasmic + 28 tRNA(Pro), cytoplasmic + 77 tRNA(Ser), cytoplasmic + 46 tRNA(Thr), cytoplasmic + 48 tRNA(Asp), cytoplasmic + KLMA 10260 peptide + 21 s_1583 + 22 s_1591  (cytoplasm)

2266. KLMA_10260 signal peptide recognition
   KLMA 10260 peptide → KLMA 10260 translocate 1  (cytoplasm)

2267. KLMA_10260 signal peptide recognition
   KLMA 10260 translocate 1 → KLMA 10260 translocate 2  (cytoplasm)

2268. Biding of KLMA_10260-SRPC-SRC to the translocator SEC61C SRCPC and SRC dissociation
   2 H2O + 2 GTP + KLMA 10260 translocate 2 → H+ + 2 phosphate + 2 GDP + KLMA 10260 translocate 3  (cytoplasm)

2269. Biding of KLMA_10260-SRPC-SRC to the translocator SEC61C alternative SRCPC and SRC dissociation
   2 H2O + 2 GTP + KLMA 10260 translocate 2 → H+ + 2 phosphate + 2 GDP + KLMA 10260 translocate 3  (cytoplasm)

2270. r_KLMA_10279_peptide_translation
   1039 ATP + 2078 H2O + 1039 GTP + 40 Val-tRNA(Val) + 33 Ile-tRNA(Ile) + 50 Leu-tRNA(Leu) + 4 Trp-tRNA(Trp) + 8 Met-tRNA(Met) + Cys-tRNA(Cys) + 10 His-tRNA(His) + 19 Tyr-tRNA(Tyr) + 40 Ala-tRNA(Ala) + 26 Asn-tRNA(Asn) + 16 Gln-tRNA(Gln) + 34 Gly-tRNA(Gly) + 43 Lys-tRNA(Lys) + 25 Phe-tRNA(Phe) + 24 Pro-tRNA(Pro) + 34 Ser-tRNA(Ser) + 38 Thr-tRNA(Thr) + 22 Asp-tRNA(Asp) + 20 s_0428 + 32 s_0748 → 2078 H+ + 1039 ADP + 2078 phosphate + 1039 GDP + 40 tRNA(Val), cytoplasmic + 33 tRNA(Ile), cytoplasmic + 50 tRNA(Leu), cytoplasmic + 4 tRNA(Trp), cytoplasmic + 8 tRNA(Met), cytoplasmic + tRNA(Cys), cytoplasmic + 10 tRNA(His), cytoplasmic + 19 tRNA(Tyr), cytoplasmic + 40 tRNA(Ala), cytoplasmic + 26 tRNA(Asn), cytoplasmic + 16 tRNA(Gln), cytoplasmic + 34 tRNA(Gly), cytoplasmic + 43 tRNA(Lys), cytoplasmic + 25 tRNA(Phe), cytoplasmic + 24 tRNA(Pro), cytoplasmic + 34 tRNA(Ser), cytoplasmic + 38 tRNA(Thr), cytoplasmic + 22 tRNA(Asp), cytoplasmic + KLMA 10279 peptide + 20 s_1583 + 32 s_1591  (cytoplasm)

2271. r_KLMA_10289_peptide_translation
   1013 ATP + 2026 H2O + 1013 GTP + 36 Val-tRNA(Val) + 50 Ile-tRNA(Ile) + 75 Leu-tRNA(Leu) + 16 Trp-tRNA(Trp) + 8 Met-tRNA(Met) + 6 Cys-tRNA(Cys) + 18 His-tRNA(His) + 23 Tyr-tRNA(Tyr) + 19 Ala-tRNA(Ala) + 28 Asn-tRNA(Asn) + 13 Gln-tRNA(Gln) + 18 Gly-tRNA(Gly) + 19 Lys-tRNA(Lys) + 34 Phe-tRNA(Phe) + 25 Pro-tRNA(Pro) + 39 Ser-tRNA(Ser) + 31 Thr-tRNA(Thr) + 14 Asp-tRNA(Asp) + 12 s_0428 + 22 s_0748 → 2026 H+ + 1013 ADP + 2026 phosphate + 1013 GDP + 36 tRNA(Val), cytoplasmic + 50 tRNA(Ile), cytoplasmic + 75 tRNA(Leu), cytoplasmic + 16 tRNA(Trp), cytoplasmic + 8 tRNA(Met), cytoplasmic + 6 tRNA(Cys), cytoplasmic + 18 tRNA(His), cytoplasmic + 23 tRNA(Tyr), cytoplasmic + 19 tRNA(Ala), cytoplasmic + 28 tRNA(Asn), cytoplasmic + 13 tRNA(Gln), cytoplasmic + 18 tRNA(Gly), cytoplasmic + 19 tRNA(Lys), cytoplasmic + 34 tRNA(Phe), cytoplasmic + 25 tRNA(Pro), cytoplasmic + 39 tRNA(Ser), cytoplasmic + 31 tRNA(Thr), cytoplasmic + 14 tRNA(Asp), cytoplasmic + KLMA 10289 peptide + 12 s_1583 + 22 s_1591  (cytoplasm)

2272. KLMA_10289 signal peptide recognition
   KLMA 10289 peptide → KLMA 10289 translocate 1  (cytoplasm)

2273. KLMA_10289 signal peptide recognition
   KLMA 10289 translocate 1 → KLMA 10289 translocate 2  (cytoplasm)

2274. Biding of KLMA_10289-SRPC-SRC to the translocator SEC61C SRCPC and SRC dissociation
   2 H2O + 2 GTP + KLMA 10289 translocate 2 → H+ + 2 phosphate + 2 GDP + KLMA 10289 translocate 3  (cytoplasm)

2275. Biding of KLMA_10289-SRPC-SRC to the translocator SEC61C alternative SRCPC and SRC dissociation
   2 H2O + 2 GTP + KLMA 10289 translocate 2 → H+ + 2 phosphate + 2 GDP + KLMA 10289 translocate 3  (cytoplasm)

2276. r_KLMA_10294_peptide_translation
   433 ATP + 866 H2O + 433 GTP + 15 Val-tRNA(Val) + 19 Ile-tRNA(Ile) + 17 Leu-tRNA(Leu) + 3 Trp-tRNA(Trp) + 5 Met-tRNA(Met) + 2 Cys-tRNA(Cys) + 4 His-tRNA(His) + 9 Tyr-tRNA(Tyr) + 13 Ala-tRNA(Ala) + 7 Asn-tRNA(Asn) + 11 Gln-tRNA(Gln) + 12 Gly-tRNA(Gly) + 18 Lys-tRNA(Lys) + 8 Phe-tRNA(Phe) + 9 Pro-tRNA(Pro) + 7 Ser-tRNA(Ser) + 12 Thr-tRNA(Thr) + 17 Asp-tRNA(Asp) + 10 s_0428 + 18 s_0748 → 866 H+ + 433 ADP + 866 phosphate + 433 GDP + 15 tRNA(Val), cytoplasmic + 19 tRNA(Ile), cytoplasmic + 17 tRNA(Leu), cytoplasmic + 3 tRNA(Trp), cytoplasmic + 5 tRNA(Met), cytoplasmic + 2 tRNA(Cys), cytoplasmic + 4 tRNA(His), cytoplasmic + 9 tRNA(Tyr), cytoplasmic + 13 tRNA(Ala), cytoplasmic + 7 tRNA(Asn), cytoplasmic + 11 tRNA(Gln), cytoplasmic + 12 tRNA(Gly), cytoplasmic + 18 tRNA(Lys), cytoplasmic + 8 tRNA(Phe), cytoplasmic + 9 tRNA(Pro), cytoplasmic + 7 tRNA(Ser), cytoplasmic + 12 tRNA(Thr), cytoplasmic + 17 tRNA(Asp), cytoplasmic + KLMA 10294 peptide + 10 s_1583 + 18 s_1591  (cytoplasm)

2277. KLMA_10294 folding into c
   KLMA 10294 peptide → KLMA 10294 folding  (cytoplasm)

2278. r_0450_2_complex_formation
   KLMA 10294 folding → r 0450 2 complex  (cytoplasm)

2279. r_0472_1_complex_formation
   KLMA 10294 folding → r 0472 1 complex  (cytoplasm)

2280. r_0475_2_complex_formation
   KLMA 10294 folding → r 0475 2 complex  (cytoplasm)

2281. r_0493_1_complex_formation
   KLMA 10294 folding → r 0493 1 complex  (cytoplasm)

2282. KLMA_10294 Misfolding
   KLMA 10294 folding → KLMA 10294 misfolding  (cytoplasm)

2283. KLMA_10294 Misfolding
   KLMA 10294 misfolding → KLMA 10294 subunit  (cytoplasm)

2284. r_KLMA_10294_subunit_degradation
   279 ATP + 279 H2O + KLMA 10294 subunit → 279 H+ + 279 ADP + 279 phosphate + 12 L-glycine + 7 L-serine + 18 L-glutamate + 11 L-glutamine + 17 L-aspartate + 13 L-alanine + 7 L-asparagine + 10 L-arginine + 12 L-threonine + 2 L-cysteine + 3 L-tryptophan + 5 L-methionine + 17 L-leucine + 15 L-valine + 19 L-isoleucine + 18 L-lysine + 9 L-proline + 4 L-histidine + 8 L-phenylalanine + 9 L-tyrosine  (cytoplasm)

2285. r_KLMA_10295_peptide_translation
   951 ATP + 1902 H2O + 951 GTP + 43 Val-tRNA(Val) + 44 Ile-tRNA(Ile) + 54 Leu-tRNA(Leu) + 11 Trp-tRNA(Trp) + 13 Met-tRNA(Met) + 12 Cys-tRNA(Cys) + 4 His-tRNA(His) + 26 Tyr-tRNA(Tyr) + 30 Ala-tRNA(Ala) + 13 Asn-tRNA(Asn) + 11 Gln-tRNA(Gln) + 44 Gly-tRNA(Gly) + 29 Lys-tRNA(Lys) + 21 Phe-tRNA(Phe) + 14 Pro-tRNA(Pro) + 43 Ser-tRNA(Ser) + 20 Thr-tRNA(Thr) + 14 Asp-tRNA(Asp) + 12 s_0428 + 17 s_0748 → 1902 H+ + 951 ADP + 1902 phosphate + 951 GDP + 43 tRNA(Val), cytoplasmic + 44 tRNA(Ile), cytoplasmic + 54 tRNA(Leu), cytoplasmic + 11 tRNA(Trp), cytoplasmic + 13 tRNA(Met), cytoplasmic + 12 tRNA(Cys), cytoplasmic + 4 tRNA(His), cytoplasmic + 26 tRNA(Tyr), cytoplasmic + 30 tRNA(Ala), cytoplasmic + 13 tRNA(Asn), cytoplasmic + 11 tRNA(Gln), cytoplasmic + 44 tRNA(Gly), cytoplasmic + 29 tRNA(Lys), cytoplasmic + 21 tRNA(Phe), cytoplasmic + 14 tRNA(Pro), cytoplasmic + 43 tRNA(Ser), cytoplasmic + 20 tRNA(Thr), cytoplasmic + 14 tRNA(Asp), cytoplasmic + KLMA 10295 peptide + 12 s_1583 + 17 s_1591  (cytoplasm)

2286. KLMA_10295 signal peptide recognition
   KLMA 10295 peptide → KLMA 10295 translocate 1  (cytoplasm)

2287. KLMA_10295 signal peptide recognition
   KLMA 10295 translocate 1 → KLMA 10295 translocate 2  (cytoplasm)

2288. Biding of KLMA_10295-SRPC-SRC to the translocator SEC61C SRCPC and SRC dissociation
   2 H2O + 2 GTP + KLMA 10295 translocate 2 → H+ + 2 phosphate + 2 GDP + KLMA 10295 translocate 3  (cytoplasm)

2289. Biding of KLMA_10295-SRPC-SRC to the translocator SEC61C alternative SRCPC and SRC dissociation
   2 H2O + 2 GTP + KLMA 10295 translocate 2 → H+ + 2 phosphate + 2 GDP + KLMA 10295 translocate 3  (cytoplasm)

2290. r_KLMA_10297_peptide_translation
   679 ATP + 1358 H2O + 679 GTP + 24 Val-tRNA(Val) + 19 Ile-tRNA(Ile) + 36 Leu-tRNA(Leu) + 4 Trp-tRNA(Trp) + 7 Met-tRNA(Met) + 5 Cys-tRNA(Cys) + 9 His-tRNA(His) + 12 Tyr-tRNA(Tyr) + 20 Ala-tRNA(Ala) + 16 Asn-tRNA(Asn) + 8 Gln-tRNA(Gln) + 23 Gly-tRNA(Gly) + 19 Lys-tRNA(Lys) + 19 Phe-tRNA(Phe) + 17 Pro-tRNA(Pro) + 25 Ser-tRNA(Ser) + 22 Thr-tRNA(Thr) + 30 Asp-tRNA(Asp) + 6 s_0428 + 18 s_0748 → 1358 H+ + 679 ADP + 1358 phosphate + 679 GDP + 24 tRNA(Val), cytoplasmic + 19 tRNA(Ile), cytoplasmic + 36 tRNA(Leu), cytoplasmic + 4 tRNA(Trp), cytoplasmic + 7 tRNA(Met), cytoplasmic + 5 tRNA(Cys), cytoplasmic + 9 tRNA(His), cytoplasmic + 12 tRNA(Tyr), cytoplasmic + 20 tRNA(Ala), cytoplasmic + 16 tRNA(Asn), cytoplasmic + 8 tRNA(Gln), cytoplasmic + 23 tRNA(Gly), cytoplasmic + 19 tRNA(Lys), cytoplasmic + 19 tRNA(Phe), cytoplasmic + 17 tRNA(Pro), cytoplasmic + 25 tRNA(Ser), cytoplasmic + 22 tRNA(Thr), cytoplasmic + 30 tRNA(Asp), cytoplasmic + KLMA 10297 peptide + 6 s_1583 + 18 s_1591  (cytoplasm)

2291. KLMA_10297 folding into c
   KLMA 10297 peptide → KLMA 10297 folding  (cytoplasm)

2292. r_0545_complex_formation
   KLMA 10297 folding → r 0545 complex  (cytoplasm)

2293. r_0959_complex_formation
   KLMA 10297 folding → r 0959 complex  (cytoplasm)

2294. r_0969_complex_formation
   KLMA 10297 folding → r 0969 complex  (cytoplasm)

2295. KLMA_10297 Misfolding
   KLMA 10297 folding → KLMA 10297 misfolding  (cytoplasm)

2296. KLMA_10297 Misfolding
   KLMA 10297 misfolding → KLMA 10297 subunit  (cytoplasm)

2297. r_KLMA_10297_subunit_degradation
   439 ATP + 439 H2O + KLMA 10297 subunit → 439 H+ + 439 ADP + 439 phosphate + 23 L-glycine + 25 L-serine + 18 L-glutamate + 8 L-glutamine + 30 L-aspartate + 20 L-alanine + 16 L-asparagine + 6 L-arginine + 22 L-threonine + 5 L-cysteine + 4 L-tryptophan + 7 L-methionine + 36 L-leucine + 24 L-valine + 19 L-isoleucine + 19 L-lysine + 17 L-proline + 9 L-histidine + 19 L-phenylalanine + 12 L-tyrosine  (cytoplasm)

2298. r_KLMA_10298_peptide_translation
   1031 ATP + 2062 H2O + 1031 GTP + 27 Val-tRNA(Val) + 44 Ile-tRNA(Ile) + 62 Leu-tRNA(Leu) + 9 Trp-tRNA(Trp) + 14 Met-tRNA(Met) + 7 Cys-tRNA(Cys) + 7 His-tRNA(His) + 22 Tyr-tRNA(Tyr) + 24 Ala-tRNA(Ala) + 30 Asn-tRNA(Asn) + 21 Gln-tRNA(Gln) + 28 Gly-tRNA(Gly) + 41 Lys-tRNA(Lys) + 22 Phe-tRNA(Phe) + 24 Pro-tRNA(Pro) + 30 Ser-tRNA(Ser) + 29 Thr-tRNA(Thr) + 23 Asp-tRNA(Asp) + 21 s_0428 + 30 s_0748 → 2062 H+ + 1031 ADP + 2062 phosphate + 1031 GDP + 27 tRNA(Val), cytoplasmic + 44 tRNA(Ile), cytoplasmic + 62 tRNA(Leu), cytoplasmic + 9 tRNA(Trp), cytoplasmic + 14 tRNA(Met), cytoplasmic + 7 tRNA(Cys), cytoplasmic + 7 tRNA(His), cytoplasmic + 22 tRNA(Tyr), cytoplasmic + 24 tRNA(Ala), cytoplasmic + 30 tRNA(Asn), cytoplasmic + 21 tRNA(Gln), cytoplasmic + 28 tRNA(Gly), cytoplasmic + 41 tRNA(Lys), cytoplasmic + 22 tRNA(Phe), cytoplasmic + 24 tRNA(Pro), cytoplasmic + 30 tRNA(Ser), cytoplasmic + 29 tRNA(Thr), cytoplasmic + 23 tRNA(Asp), cytoplasmic + KLMA 10298 peptide + 21 s_1583 + 30 s_1591  (cytoplasm)

2299. KLMA_10298 signal peptide recognition
   KLMA 10298 peptide → KLMA 10298 translocate 1  (cytoplasm)

2300. KLMA_10298 signal peptide recognition
   KLMA 10298 translocate 1 → KLMA 10298 translocate 2  (cytoplasm)

2301. Biding of KLMA_10298-SRPC-SRC to the translocator SEC61C SRCPC and SRC dissociation
   2 H2O + 2 GTP + KLMA 10298 translocate 2 → H+ + 2 phosphate + 2 GDP + KLMA 10298 translocate 3  (cytoplasm)

2302. Biding of KLMA_10298-SRPC-SRC to the translocator SEC61C alternative SRCPC and SRC dissociation
   2 H2O + 2 GTP + KLMA 10298 translocate 2 → H+ + 2 phosphate + 2 GDP + KLMA 10298 translocate 3  (cytoplasm)

2303. r_KLMA_10305_peptide_translation
   463 ATP + 926 H2O + 463 GTP + 15 Val-tRNA(Val) + 17 Ile-tRNA(Ile) + 19 Leu-tRNA(Leu) + 6 Met-tRNA(Met) + 3 Cys-tRNA(Cys) + 8 His-tRNA(His) + 7 Tyr-tRNA(Tyr) + 14 Ala-tRNA(Ala) + 16 Asn-tRNA(Asn) + 12 Gln-tRNA(Gln) + 14 Gly-tRNA(Gly) + 12 Lys-tRNA(Lys) + 10 Phe-tRNA(Phe) + 2 Pro-tRNA(Pro) + 13 Ser-tRNA(Ser) + 12 Thr-tRNA(Thr) + 20 Asp-tRNA(Asp) + 17 s_0428 + 14 s_0748 → 926 H+ + 463 ADP + 926 phosphate + 463 GDP + 15 tRNA(Val), cytoplasmic + 17 tRNA(Ile), cytoplasmic + 19 tRNA(Leu), cytoplasmic + 6 tRNA(Met), cytoplasmic + 3 tRNA(Cys), cytoplasmic + 8 tRNA(His), cytoplasmic + 7 tRNA(Tyr), cytoplasmic + 14 tRNA(Ala), cytoplasmic + 16 tRNA(Asn), cytoplasmic + 12 tRNA(Gln), cytoplasmic + 14 tRNA(Gly), cytoplasmic + 12 tRNA(Lys), cytoplasmic + 10 tRNA(Phe), cytoplasmic + 2 tRNA(Pro), cytoplasmic + 13 tRNA(Ser), cytoplasmic + 12 tRNA(Thr), cytoplasmic + 20 tRNA(Asp), cytoplasmic + KLMA 10305 peptide + 17 s_1583 + 14 s_1591  (cytoplasm)

2304. KLMA_10305 folding into c
   KLMA 10305 peptide → KLMA 10305 folding  (cytoplasm)

2305. r_0024_4_fwd_complex_formation
   KLMA 10305 folding → r 0024 4 fwd complex  (cytoplasm)

2306. r_0024_4_rvs_complex_formation
   KLMA 10305 folding → r 0024 4 rvs complex  (cytoplasm)

2307. KLMA_10305 Misfolding
   KLMA 10305 folding → KLMA 10305 misfolding  (cytoplasm)

2308. KLMA_10305 Misfolding
   KLMA 10305 misfolding → KLMA 10305 subunit  (cytoplasm)

2309. r_KLMA_10305_subunit_degradation
   299 ATP + 299 H2O + KLMA 10305 subunit → 299 H+ + 299 ADP + 299 phosphate + 14 L-glycine + 13 L-serine + 14 L-glutamate + 12 L-glutamine + 20 L-aspartate + 14 L-alanine + 16 L-asparagine + 17 L-arginine + 12 L-threonine + 3 L-cysteine + 6 L-methionine + 19 L-leucine + 15 L-valine + 17 L-isoleucine + 12 L-lysine + 2 L-proline + 8 L-histidine + 10 L-phenylalanine + 7 L-tyrosine  (cytoplasm)

2310. r_KLMA_10311_peptide_translation
   1027 ATP + 2054 H2O + 1027 GTP + 38 Val-tRNA(Val) + 47 Ile-tRNA(Ile) + 70 Leu-tRNA(Leu) + 3 Trp-tRNA(Trp) + 10 Met-tRNA(Met) + 12 Cys-tRNA(Cys) + 8 His-tRNA(His) + 25 Tyr-tRNA(Tyr) + 29 Ala-tRNA(Ala) + 15 Asn-tRNA(Asn) + 14 Gln-tRNA(Gln) + 37 Gly-tRNA(Gly) + 22 Lys-tRNA(Lys) + 38 Phe-tRNA(Phe) + 22 Pro-tRNA(Pro) + 37 Ser-tRNA(Ser) + 34 Thr-tRNA(Thr) + 18 Asp-tRNA(Asp) + 14 s_0428 + 20 s_0748 → 2054 H+ + 1027 ADP + 2054 phosphate + 1027 GDP + 38 tRNA(Val), cytoplasmic + 47 tRNA(Ile), cytoplasmic + 70 tRNA(Leu), cytoplasmic + 3 tRNA(Trp), cytoplasmic + 10 tRNA(Met), cytoplasmic + 12 tRNA(Cys), cytoplasmic + 8 tRNA(His), cytoplasmic + 25 tRNA(Tyr), cytoplasmic + 29 tRNA(Ala), cytoplasmic + 15 tRNA(Asn), cytoplasmic + 14 tRNA(Gln), cytoplasmic + 37 tRNA(Gly), cytoplasmic + 22 tRNA(Lys), cytoplasmic + 38 tRNA(Phe), cytoplasmic + 22 tRNA(Pro), cytoplasmic + 37 tRNA(Ser), cytoplasmic + 34 tRNA(Thr), cytoplasmic + 18 tRNA(Asp), cytoplasmic + KLMA 10311 peptide + 14 s_1583 + 20 s_1591  (cytoplasm)

2311. KLMA_10311 signal peptide recognition
   KLMA 10311 peptide → KLMA 10311 translocate 1  (cytoplasm)

2312. KLMA_10311 signal peptide recognition
   KLMA 10311 translocate 1 → KLMA 10311 translocate 2  (cytoplasm)

2313. Biding of KLMA_10311-SRPC-SRC to the translocator SEC61C SRCPC and SRC dissociation
   2 H2O + 2 GTP + KLMA 10311 translocate 2 → H+ + 2 phosphate + 2 GDP + KLMA 10311 translocate 3  (cytoplasm)

2314. Biding of KLMA_10311-SRPC-SRC to the translocator SEC61C alternative SRCPC and SRC dissociation
   2 H2O + 2 GTP + KLMA 10311 translocate 2 → H+ + 2 phosphate + 2 GDP + KLMA 10311 translocate 3  (cytoplasm)

2315. r_KLMA_10313_peptide_translation
   901 ATP + 1802 H2O + 901 GTP + 26 Val-tRNA(Val) + 38 Ile-tRNA(Ile) + 47 Leu-tRNA(Leu) + 4 Trp-tRNA(Trp) + 7 Met-tRNA(Met) + 5 Cys-tRNA(Cys) + 11 His-tRNA(His) + 17 Tyr-tRNA(Tyr) + 31 Ala-tRNA(Ala) + 26 Asn-tRNA(Asn) + 15 Gln-tRNA(Gln) + 26 Gly-tRNA(Gly) + 25 Lys-tRNA(Lys) + 14 Phe-tRNA(Phe) + 18 Pro-tRNA(Pro) + 40 Ser-tRNA(Ser) + 28 Thr-tRNA(Thr) + 22 Asp-tRNA(Asp) + 17 s_0428 + 33 s_0748 → 1802 H+ + 901 ADP + 1802 phosphate + 901 GDP + 26 tRNA(Val), cytoplasmic + 38 tRNA(Ile), cytoplasmic + 47 tRNA(Leu), cytoplasmic + 4 tRNA(Trp), cytoplasmic + 7 tRNA(Met), cytoplasmic + 5 tRNA(Cys), cytoplasmic + 11 tRNA(His), cytoplasmic + 17 tRNA(Tyr), cytoplasmic + 31 tRNA(Ala), cytoplasmic + 26 tRNA(Asn), cytoplasmic + 15 tRNA(Gln), cytoplasmic + 26 tRNA(Gly), cytoplasmic + 25 tRNA(Lys), cytoplasmic + 14 tRNA(Phe), cytoplasmic + 18 tRNA(Pro), cytoplasmic + 40 tRNA(Ser), cytoplasmic + 28 tRNA(Thr), cytoplasmic + 22 tRNA(Asp), cytoplasmic + KLMA 10313 peptide + 17 s_1583 + 33 s_1591  (cytoplasm)

2316. KLMA_10313 folding into c
   KLMA 10313 peptide → KLMA 10313 folding  (cytoplasm)

2317. r_1061_complex_formation
   KLMA 10313 folding → r 1061 complex  (cytoplasm)

2318. KLMA_10313 Misfolding
   KLMA 10313 folding → KLMA 10313 misfolding  (cytoplasm)

2319. KLMA_10313 Misfolding
   KLMA 10313 misfolding → KLMA 10313 subunit  (cytoplasm)

2320. r_KLMA_10313_subunit_degradation
   583 ATP + 583 H2O + KLMA 10313 subunit → 583 H+ + 583 ADP + 583 phosphate + 26 L-glycine + 40 L-serine + 33 L-glutamate + 15 L-glutamine + 22 L-aspartate + 31 L-alanine + 26 L-asparagine + 17 L-arginine + 28 L-threonine + 5 L-cysteine + 4 L-tryptophan + 7 L-methionine + 47 L-leucine + 26 L-valine + 38 L-isoleucine + 25 L-lysine + 18 L-proline + 11 L-histidine + 14 L-phenylalanine + 17 L-tyrosine  (cytoplasm)

2321. r_KLMA_10316_peptide_translation
   525 ATP + 1050 H2O + 525 GTP + 15 Val-tRNA(Val) + 23 Ile-tRNA(Ile) + 26 Leu-tRNA(Leu) + Trp-tRNA(Trp) + 4 Met-tRNA(Met) + Cys-tRNA(Cys) + 5 His-tRNA(His) + 11 Tyr-tRNA(Tyr) + 7 Ala-tRNA(Ala) + 17 Asn-tRNA(Asn) + 5 Gln-tRNA(Gln) + 15 Gly-tRNA(Gly) + 23 Lys-tRNA(Lys) + 15 Phe-tRNA(Phe) + 14 Pro-tRNA(Pro) + 15 Ser-tRNA(Ser) + 22 Thr-tRNA(Thr) + 11 Asp-tRNA(Asp) + 10 s_0428 + 22 s_0748 → 1050 H+ + 525 ADP + 1050 phosphate + 525 GDP + 15 tRNA(Val), cytoplasmic + 23 tRNA(Ile), cytoplasmic + 26 tRNA(Leu), cytoplasmic + tRNA(Trp), cytoplasmic + 4 tRNA(Met), cytoplasmic + tRNA(Cys), cytoplasmic + 5 tRNA(His), cytoplasmic + 11 tRNA(Tyr), cytoplasmic + 7 tRNA(Ala), cytoplasmic + 17 tRNA(Asn), cytoplasmic + 5 tRNA(Gln), cytoplasmic + 15 tRNA(Gly), cytoplasmic + 23 tRNA(Lys), cytoplasmic + 15 tRNA(Phe), cytoplasmic + 14 tRNA(Pro), cytoplasmic + 15 tRNA(Ser), cytoplasmic + 22 tRNA(Thr), cytoplasmic + 11 tRNA(Asp), cytoplasmic + KLMA 10316 peptide + 10 s_1583 + 22 s_1591  (cytoplasm)

2322. KLMA_10316 folding into c
   KLMA 10316 peptide → KLMA 10316 folding  (cytoplasm)

2323. r_1030_fwd_complex_formation
   KLMA 10316 folding → r 1030 fwd complex  (cytoplasm)

2324. r_1030_rvs_complex_formation
   KLMA 10316 folding → r 1030 rvs complex  (cytoplasm)

2325. KLMA_10316 Misfolding
   KLMA 10316 folding → KLMA 10316 misfolding  (cytoplasm)

2326. KLMA_10316 Misfolding
   KLMA 10316 misfolding → KLMA 10316 subunit  (cytoplasm)

2327. r_KLMA_10316_subunit_degradation
   339 ATP + 339 H2O + KLMA 10316 subunit → 339 H+ + 339 ADP + 339 phosphate + 15 L-glycine + 15 L-serine + 22 L-glutamate + 5 L-glutamine + 11 L-aspartate + 7 L-alanine + 17 L-asparagine + 10 L-arginine + 22 L-threonine + L-cysteine + L-tryptophan + 4 L-methionine + 26 L-leucine + 15 L-valine + 23 L-isoleucine + 23 L-lysine + 14 L-proline + 5 L-histidine + 15 L-phenylalanine + 11 L-tyrosine  (cytoplasm)

2328. r_KLMA_10317_peptide_translation
   1051 ATP + 2102 H2O + 1051 GTP + 46 Val-tRNA(Val) + 40 Ile-tRNA(Ile) + 45 Leu-tRNA(Leu) + 7 Trp-tRNA(Trp) + 10 Met-tRNA(Met) + 6 Cys-tRNA(Cys) + 16 His-tRNA(His) + 13 Tyr-tRNA(Tyr) + 35 Ala-tRNA(Ala) + 20 Asn-tRNA(Asn) + 15 Gln-tRNA(Gln) + 40 Gly-tRNA(Gly) + 34 Lys-tRNA(Lys) + 23 Phe-tRNA(Phe) + 26 Pro-tRNA(Pro) + 24 Ser-tRNA(Ser) + 31 Thr-tRNA(Thr) + 30 Asp-tRNA(Asp) + 24 s_0428 + 40 s_0748 → 2102 H+ + 1051 ADP + 2102 phosphate + 1051 GDP + 46 tRNA(Val), cytoplasmic + 40 tRNA(Ile), cytoplasmic + 45 tRNA(Leu), cytoplasmic + 7 tRNA(Trp), cytoplasmic + 10 tRNA(Met), cytoplasmic + 6 tRNA(Cys), cytoplasmic + 16 tRNA(His), cytoplasmic + 13 tRNA(Tyr), cytoplasmic + 35 tRNA(Ala), cytoplasmic + 20 tRNA(Asn), cytoplasmic + 15 tRNA(Gln), cytoplasmic + 40 tRNA(Gly), cytoplasmic + 34 tRNA(Lys), cytoplasmic + 23 tRNA(Phe), cytoplasmic + 26 tRNA(Pro), cytoplasmic + 24 tRNA(Ser), cytoplasmic + 31 tRNA(Thr), cytoplasmic + 30 tRNA(Asp), cytoplasmic + KLMA 10317 peptide + 24 s_1583 + 40 s_1591  (cytoplasm)

2329. KLMA_10317 folding into c
   KLMA 10317 peptide → KLMA 10317 folding  (cytoplasm)

2330. r_0476_complex_formation
   KLMA 10317 folding → r 0476 complex  (cytoplasm)

2331. r_0477_complex_formation
   KLMA 10317 folding → r 0477 complex  (cytoplasm)

2332. KLMA_10317 Misfolding
   KLMA 10317 folding → KLMA 10317 misfolding  (cytoplasm)

2333. KLMA_10317 Misfolding
   KLMA 10317 misfolding → KLMA 10317 subunit  (cytoplasm)

2334. r_KLMA_10317_subunit_degradation
   681 ATP + 681 H2O + KLMA 10317 subunit → 681 H+ + 681 ADP + 681 phosphate + 40 L-glycine + 24 L-serine + 40 L-glutamate + 15 L-glutamine + 30 L-aspartate + 35 L-alanine + 20 L-asparagine + 24 L-arginine + 31 L-threonine + 6 L-cysteine + 7 L-tryptophan + 10 L-methionine + 45 L-leucine + 46 L-valine + 40 L-isoleucine + 34 L-lysine + 26 L-proline + 16 L-histidine + 23 L-phenylalanine + 13 L-tyrosine  (cytoplasm)

2335. r_KLMA_10331_peptide_translation
   601 ATP + 1202 H2O + 601 GTP + 18 Val-tRNA(Val) + 18 Ile-tRNA(Ile) + 29 Leu-tRNA(Leu) + 4 Trp-tRNA(Trp) + 6 Met-tRNA(Met) + 4 Cys-tRNA(Cys) + 10 His-tRNA(His) + 7 Tyr-tRNA(Tyr) + 26 Ala-tRNA(Ala) + 13 Asn-tRNA(Asn) + 11 Gln-tRNA(Gln) + 15 Gly-tRNA(Gly) + 22 Lys-tRNA(Lys) + 11 Phe-tRNA(Phe) + 19 Pro-tRNA(Pro) + 19 Ser-tRNA(Ser) + 18 Thr-tRNA(Thr) + 16 Asp-tRNA(Asp) + 11 s_0428 + 23 s_0748 → 1202 H+ + 601 ADP + 1202 phosphate + 601 GDP + 18 tRNA(Val), cytoplasmic + 18 tRNA(Ile), cytoplasmic + 29 tRNA(Leu), cytoplasmic + 4 tRNA(Trp), cytoplasmic + 6 tRNA(Met), cytoplasmic + 4 tRNA(Cys), cytoplasmic + 10 tRNA(His), cytoplasmic + 7 tRNA(Tyr), cytoplasmic + 26 tRNA(Ala), cytoplasmic + 13 tRNA(Asn), cytoplasmic + 11 tRNA(Gln), cytoplasmic + 15 tRNA(Gly), cytoplasmic + 22 tRNA(Lys), cytoplasmic + 11 tRNA(Phe), cytoplasmic + 19 tRNA(Pro), cytoplasmic + 19 tRNA(Ser), cytoplasmic + 18 tRNA(Thr), cytoplasmic + 16 tRNA(Asp), cytoplasmic + KLMA 10331 peptide + 11 s_1583 + 23 s_1591  (cytoplasm)

2336. KLMA_10331 folding into c
   KLMA 10331 peptide → KLMA 10331 folding  (cytoplasm)

2337. r_0056_2_complex_formation
   KLMA 10331 folding → r 0056 2 complex  (cytoplasm)

2338. r_0067_2_complex_formation
   KLMA 10331 folding → r 0067 2 complex  (cytoplasm)

2339. KLMA_10331 Misfolding
   KLMA 10331 folding → KLMA 10331 misfolding  (cytoplasm)

2340. KLMA_10331 Misfolding
   KLMA 10331 misfolding → KLMA 10331 subunit  (cytoplasm)

2341. r_KLMA_10331_subunit_degradation
   388 ATP + 388 H2O + KLMA 10331 subunit → 388 H+ + 388 ADP + 388 phosphate + 15 L-glycine + 19 L-serine + 23 L-glutamate + 11 L-glutamine + 16 L-aspartate + 26 L-alanine + 13 L-asparagine + 11 L-arginine + 18 L-threonine + 4 L-cysteine + 4 L-tryptophan + 6 L-methionine + 29 L-leucine + 18 L-valine + 18 L-isoleucine + 22 L-lysine + 19 L-proline + 10 L-histidine + 11 L-phenylalanine + 7 L-tyrosine  (cytoplasm)

2342. r_KLMA_10336_peptide_translation
   851 ATP + 1702 H2O + 851 GTP + 34 Val-tRNA(Val) + 28 Ile-tRNA(Ile) + 36 Leu-tRNA(Leu) + Trp-tRNA(Trp) + 11 Met-tRNA(Met) + 6 Cys-tRNA(Cys) + 5 His-tRNA(His) + 11 Tyr-tRNA(Tyr) + 45 Ala-tRNA(Ala) + 18 Asn-tRNA(Asn) + 20 Gln-tRNA(Gln) + 36 Gly-tRNA(Gly) + 36 Lys-tRNA(Lys) + 14 Phe-tRNA(Phe) + 9 Pro-tRNA(Pro) + 28 Ser-tRNA(Ser) + 19 Thr-tRNA(Thr) + 26 Asp-tRNA(Asp) + 14 s_0428 + 28 s_0748 → 1702 H+ + 851 ADP + 1702 phosphate + 851 GDP + 34 tRNA(Val), cytoplasmic + 28 tRNA(Ile), cytoplasmic + 36 tRNA(Leu), cytoplasmic + tRNA(Trp), cytoplasmic + 11 tRNA(Met), cytoplasmic + 6 tRNA(Cys), cytoplasmic + 5 tRNA(His), cytoplasmic + 11 tRNA(Tyr), cytoplasmic + 45 tRNA(Ala), cytoplasmic + 18 tRNA(Asn), cytoplasmic + 20 tRNA(Gln), cytoplasmic + 36 tRNA(Gly), cytoplasmic + 36 tRNA(Lys), cytoplasmic + 14 tRNA(Phe), cytoplasmic + 9 tRNA(Pro), cytoplasmic + 28 tRNA(Ser), cytoplasmic + 19 tRNA(Thr), cytoplasmic + 26 tRNA(Asp), cytoplasmic + KLMA 10336 peptide + 14 s_1583 + 28 s_1591  (cytoplasm)

2343. r_KLMA_10341_peptide_translation
   1959 ATP + 3918 H2O + 1959 GTP + 81 Val-tRNA(Val) + 62 Ile-tRNA(Ile) + 74 Leu-tRNA(Leu) + 13 Trp-tRNA(Trp) + 22 Met-tRNA(Met) + 10 Cys-tRNA(Cys) + 21 His-tRNA(His) + 29 Tyr-tRNA(Tyr) + 81 Ala-tRNA(Ala) + 40 Asn-tRNA(Asn) + 35 Gln-tRNA(Gln) + 81 Gly-tRNA(Gly) + 66 Lys-tRNA(Lys) + 32 Phe-tRNA(Phe) + 27 Pro-tRNA(Pro) + 67 Ser-tRNA(Ser) + 59 Thr-tRNA(Thr) + 60 Asp-tRNA(Asp) + 45 s_0428 + 74 s_0748 → 3918 H+ + 1959 ADP + 3918 phosphate + 1959 GDP + 81 tRNA(Val), cytoplasmic + 62 tRNA(Ile), cytoplasmic + 74 tRNA(Leu), cytoplasmic + 13 tRNA(Trp), cytoplasmic + 22 tRNA(Met), cytoplasmic + 10 tRNA(Cys), cytoplasmic + 21 tRNA(His), cytoplasmic + 29 tRNA(Tyr), cytoplasmic + 81 tRNA(Ala), cytoplasmic + 40 tRNA(Asn), cytoplasmic + 35 tRNA(Gln), cytoplasmic + 81 tRNA(Gly), cytoplasmic + 66 tRNA(Lys), cytoplasmic + 32 tRNA(Phe), cytoplasmic + 27 tRNA(Pro), cytoplasmic + 67 tRNA(Ser), cytoplasmic + 59 tRNA(Thr), cytoplasmic + 60 tRNA(Asp), cytoplasmic + KLMA 10341 peptide + 45 s_1583 + 74 s_1591  (cytoplasm)

2344. KLMA_10341 folding into c
   KLMA 10341 peptide → KLMA 10341 folding  (cytoplasm)

2345. r_0032_complex_formation
   KLMA 60461 folding + KLMA 10341 folding → r 0032 complex  (cytoplasm)

2346. r_0097_complex_formation
   KLMA 60461 folding + KLMA 10341 folding → r 0097 complex  (cytoplasm)

2347. KLMA_10341 Misfolding
   KLMA 10341 folding → KLMA 10341 misfolding  (cytoplasm)

2348. KLMA_10341 Misfolding
   KLMA 10341 misfolding → KLMA 10341 subunit  (cytoplasm)

2349. r_KLMA_10341_subunit_degradation
   1271 ATP + 1271 H2O + KLMA 10341 subunit → 1271 H+ + 1271 ADP + 1271 phosphate + 81 L-glycine + 67 L-serine + 74 L-glutamate + 35 L-glutamine + 60 L-aspartate + 81 L-alanine + 40 L-asparagine + 45 L-arginine + 59 L-threonine + 10 L-cysteine + 13 L-tryptophan + 22 L-methionine + 74 L-leucine + 81 L-valine + 62 L-isoleucine + 66 L-lysine + 27 L-proline + 21 L-histidine + 32 L-phenylalanine + 29 L-tyrosine  (cytoplasm)

2350. r_KLMA_10342_peptide_translation
   815 ATP + 1630 H2O + 815 GTP + 25 Val-tRNA(Val) + 43 Ile-tRNA(Ile) + 39 Leu-tRNA(Leu) + 8 Trp-tRNA(Trp) + 11 Met-tRNA(Met) + 10 Cys-tRNA(Cys) + 16 His-tRNA(His) + 21 Tyr-tRNA(Tyr) + 24 Ala-tRNA(Ala) + 7 Asn-tRNA(Asn) + 8 Gln-tRNA(Gln) + 28 Gly-tRNA(Gly) + 17 Lys-tRNA(Lys) + 23 Phe-tRNA(Phe) + 22 Pro-tRNA(Pro) + 24 Ser-tRNA(Ser) + 23 Thr-tRNA(Thr) + 20 Asp-tRNA(Asp) + 21 s_0428 + 17 s_0748 → 1630 H+ + 815 ADP + 1630 phosphate + 815 GDP + 25 tRNA(Val), cytoplasmic + 43 tRNA(Ile), cytoplasmic + 39 tRNA(Leu), cytoplasmic + 8 tRNA(Trp), cytoplasmic + 11 tRNA(Met), cytoplasmic + 10 tRNA(Cys), cytoplasmic + 16 tRNA(His), cytoplasmic + 21 tRNA(Tyr), cytoplasmic + 24 tRNA(Ala), cytoplasmic + 7 tRNA(Asn), cytoplasmic + 8 tRNA(Gln), cytoplasmic + 28 tRNA(Gly), cytoplasmic + 17 tRNA(Lys), cytoplasmic + 23 tRNA(Phe), cytoplasmic + 22 tRNA(Pro), cytoplasmic + 24 tRNA(Ser), cytoplasmic + 23 tRNA(Thr), cytoplasmic + 20 tRNA(Asp), cytoplasmic + KLMA 10342 peptide + 21 s_1583 + 17 s_1591  (cytoplasm)

2351. KLMA_10342_Post_translation_PSTA_sec_RAC_complex
   KLMA 10342 peptide → KLMA 10342 translocate 1  (cytoplasm)

2352. KLMA_10342_Post_translation_PSTA_sec_Ssa1_Ydj1_Snl1_complex
   ATP + H2O + KLMA 10342 translocate 1 → H+ + ADP + phosphate + KLMA 10342 translocate 2  (cytoplasm)

2353. KLMA_10342_Post_translation_PSTA_sec_SEC61SEC63C_complex
   KLMA 10342 translocate 2 → KLMA 10342 translocate 3  (cytoplasm)

2354. r_KLMA_10350_peptide_translation
   847 ATP + 1694 H2O + 847 GTP + 25 Val-tRNA(Val) + 18 Ile-tRNA(Ile) + 37 Leu-tRNA(Leu) + 10 Trp-tRNA(Trp) + 11 Met-tRNA(Met) + 9 Cys-tRNA(Cys) + 9 His-tRNA(His) + 27 Tyr-tRNA(Tyr) + 17 Ala-tRNA(Ala) + 22 Asn-tRNA(Asn) + 11 Gln-tRNA(Gln) + 18 Gly-tRNA(Gly) + 20 Lys-tRNA(Lys) + 31 Phe-tRNA(Phe) + 17 Pro-tRNA(Pro) + 36 Ser-tRNA(Ser) + 14 Thr-tRNA(Thr) + 31 Asp-tRNA(Asp) + 27 s_0428 + 33 s_0748 → 1694 H+ + 847 ADP + 1694 phosphate + 847 GDP + 25 tRNA(Val), cytoplasmic + 18 tRNA(Ile), cytoplasmic + 37 tRNA(Leu), cytoplasmic + 10 tRNA(Trp), cytoplasmic + 11 tRNA(Met), cytoplasmic + 9 tRNA(Cys), cytoplasmic + 9 tRNA(His), cytoplasmic + 27 tRNA(Tyr), cytoplasmic + 17 tRNA(Ala), cytoplasmic + 22 tRNA(Asn), cytoplasmic + 11 tRNA(Gln), cytoplasmic + 18 tRNA(Gly), cytoplasmic + 20 tRNA(Lys), cytoplasmic + 31 tRNA(Phe), cytoplasmic + 17 tRNA(Pro), cytoplasmic + 36 tRNA(Ser), cytoplasmic + 14 tRNA(Thr), cytoplasmic + 31 tRNA(Asp), cytoplasmic + KLMA 10350 peptide + 27 s_1583 + 33 s_1591  (cytoplasm)

2355. KLMA_10350 signal peptide recognition
   KLMA 10350 peptide → KLMA 10350 translocate 1  (cytoplasm)

2356. KLMA_10350 signal peptide recognition
   KLMA 10350 translocate 1 → KLMA 10350 translocate 2  (cytoplasm)

2357. Biding of KLMA_10350-SRPC-SRC to the translocator SEC61C SRCPC and SRC dissociation
   2 H2O + 2 GTP + KLMA 10350 translocate 2 → H+ + 2 phosphate + 2 GDP + KLMA 10350 translocate 3  (cytoplasm)

2358. Biding of KLMA_10350-SRPC-SRC to the translocator SEC61C alternative SRCPC and SRC dissociation
   2 H2O + 2 GTP + KLMA 10350 translocate 2 → H+ + 2 phosphate + 2 GDP + KLMA 10350 translocate 3  (cytoplasm)